Folate metabolism in Salmonella enterica subsp enterica serovar Weltevreden str 2007 60 3289 1
Subsystem of AGORA2 Salmonella enterica subsp enterica serovar Weltevreden str 2007 60 3289 1, a genome-scale metabolic model of Salmonella enterica subsp enterica serovar Weltevreden str 2007 60 3289 1, version 2.01. It holds 24 reactions and 17 genes.

reaction | equation | compartment | EC | gene rule | PMID
ADCS: 4-amino-4-deoxychorismate synthase | chorismate + L-glutamine → 4-amino-4-deoxychorismate + L-glutamate | cytosol | 2.6.1.85 | 936157.3.1412_22.peg or 936157.3.4312_21.peg | -
ADCL: 4-aminobenzoate synthase | 4-amino-4-deoxychorismate → 4-Aminobenzoate + proton + Pyruvate | cytosol | 4.1.3.38 | 936157.3.2108.peg | -
DHPS: dihydropteroate synthase | 2-Amino-4-hydroxy-6-hydroxymethyl-7,8-dihydropteridine + 4-Aminobenzoate → Dihydropteroate + Water | cytosol | 2.5.1.15 | Salmonella_enterica_subsp_enterica_serovar_Weltevreden_str_2007_60_3289_1__.RAST.CDS.1620 | -
DHFS: dihydrofolate synthase | ATP + Dihydropteroate + L-glutamate → ADP + 7,8-Dihydrofolate + proton + hydrogenphosphate | cytosol | 6.3.2.12 | 936157.3.2545_11_19.peg | -
DHFOR2: dihydrofolate reductase | 7,8-Dihydrofolate + Nicotinamide adenine dinucleotide phosphate ⇌ Folate + Nicotinamide adenine dinucleotide phosphate - reduced | cytosol | 1.5.1.3 | Salmonella_enterica_subsp_enterica_serovar_Weltevreden_str_2007_60_3289_1__.RAST.CDS.4835 | -
DHFR: Dihydrofolate Reductase | 7,8-Dihydrofolate + proton + Nicotinamide adenine dinucleotide phosphate - reduced ⇌ Nicotinamide adenine dinucleotide phosphate + 5,6,7,8-Tetrahydrofolate | cytosol | 1.5.1.3 | 936157.3.35_12.peg | -
FPGS_tm: TetrahydrofolateL-glutamate gamma-ligase (ADP-forming) | ATP + L-glutamate + 5,6,7,8-Tetrahydrofolate → ADP + proton + hydrogenphosphate + Tetrahydrofolyl-[Glu](2) | cytosol | 6.3.2.17 | 936157.3.2545_11_19.peg | -
GLUFORT: Glutamate formiminotransferase (EC 2.1.2.5) @ Glutamate formyltransferase | 5-Formiminotetrahydrofolate + L-glutamate ⇌ N-Formimidoyl-L-glutamate + proton + 5,6,7,8-Tetrahydrofolate | cytosol | 2.1.2.5 | - | -
FOLD3: dihydropteroate synthase | 2-Amino-4-hydroxy-6-hydroxymethyl-7,8-dihydropteridine diphosphate + 4-Aminobenzoate → Dihydropteroate + Diphosphate | cytosol | 2.5.1.15 | 936157.3.3495.peg | -
FPGS7: Folylpolyglutamate Synthetase (10Fthf) | 10-Formyltetrahydrofolate + ATP + 4 L-glutamate → 10-formyltetrahydrofolate-[Glu](5) + ADP + 3 Water + proton + hydrogenphosphate | cytosol | 6.3.2.17 | Salmonella_enterica_subsp_enterica_serovar_Weltevreden_str_2007_60_3289_1__.RAST.CDS.2527 and Salmonella_enterica_subsp_enterica_serovar_Weltevreden_str_2007_60_3289_1__.RAST.CDS.2527 | -
DAPMDH: Meso-diaminopimelate D-dehydrogenase | meso-2,6-Diaminoheptanedioate + Water + Nicotinamide adenine dinucleotide phosphate ⇌ proton + L-2-Amino-6-oxopimelate + Nicotinamide adenine dinucleotide phosphate - reduced + Ammonium | cytosol | 1.4.1.16 | 936157.3.3185.peg | -
DNTPPA: Dihydroneopterin triphosphate pyrophosphatase | 7,8-dihydroneopterin 3-triphosphate(4-) + Water → Dihydroneopterin monophosphate + proton + Diphosphate | cytosol | 3.6.1.- | - | -
DNMPPA: Dihydroneopterin monophosphate dephosphorylase | Dihydroneopterin monophosphate + Water → Dihydroneopterin + hydrogenphosphate | cytosol | 3.6.1.- | - | -
DHNPA: dihydroneopterin aldolase | Dihydroneopterin → 2-Amino-4-hydroxy-6-hydroxymethyl-7,8-dihydropteridine + glycolaldehyde | cytosol | 4.1.2.25 | 936157.3.3416_7.peg | -
HPPK: 2-amino-4-hydroxy-6-hydroxymethyldihydropteridine diphosphokinase | 2-Amino-4-hydroxy-6-hydroxymethyl-7,8-dihydropteridine + ATP → 2-Amino-4-hydroxy-6-hydroxymethyl-7,8-dihydropteridine diphosphate + AMP + proton | cytosol | 2.7.6.3 | 936157.3.145.peg | -
FTHFCL: 5-Formethyltetrahydrofolate Cyclo-Ligase | 5-formyltetrahydrofolate(2-) + ATP → ADP + 5,10-Methenyltetrahydrofolate + hydrogenphosphate | cytosol | 6.3.3.2 | Salmonella_enterica_subsp_enterica_serovar_Weltevreden_str_2007_60_3289_1__.RAST.CDS.1959 | -
MTHFC: Methenyltetrahydrofolate Cyclohydrolase | Water + 5,10-Methenyltetrahydrofolate ⇌ 10-Formyltetrahydrofolate + proton | cytosol | 3.5.4.9 | Salmonella_enterica_subsp_enterica_serovar_Weltevreden_str_2007_60_3289_1__.RAST.CDS.4441 and Salmonella_enterica_subsp_enterica_serovar_Weltevreden_str_2007_60_3289_1__.RAST.CDS.4441 | -
FTHFD: formyltetrahydrofolate deformylase | 10-Formyltetrahydrofolate + Water → Formate + proton + 5,6,7,8-Tetrahydrofolate | cytosol | 3.5.1.10 | Salmonella_enterica_subsp_enterica_serovar_Weltevreden_str_2007_60_3289_1__.RAST.CDS.3400 | -
MTHFD: Methylenetetrahydrofolate Dehydrogenase (NADP) | 5,10-Methylenetetrahydrofolate + Nicotinamide adenine dinucleotide phosphate ⇌ 5,10-Methenyltetrahydrofolate + Nicotinamide adenine dinucleotide phosphate - reduced | cytosol | 1.5.1.5 | Salmonella_enterica_subsp_enterica_serovar_Weltevreden_str_2007_60_3289_1__.RAST.CDS.4441 and Salmonella_enterica_subsp_enterica_serovar_Weltevreden_str_2007_60_3289_1__.RAST.CDS.4441 | -
METFR: methylenetetrahydrofolate reductase NADPH2 | 5-Methyltetrahydrofolate + Nicotinamide adenine dinucleotide phosphate ⇌ 2 proton + 5,10-Methylenetetrahydrofolate + Nicotinamide adenine dinucleotide phosphate - reduced | cytosol | 1.5.1.20 | Salmonella_enterica_subsp_enterica_serovar_Weltevreden_str_2007_60_3289_1__.RAST.CDS.791 | -
r0120: GTP 7, 8-8, 9-Dihydrolase | GTP + Water → Formamidopyrimidine nucleoside triphosphate | cytosol | 3.5.4.16 | Salmonella_enterica_subsp_enterica_serovar_Weltevreden_str_2007_60_3289_1__.RAST.CDS.2740 | -
r0775: Formamidopyrimidine Nucleoside Triphosphate 7, 8-8, 9-Dihydrolase | Formamidopyrimidine nucleoside triphosphate + Water → 2,5-Diaminopyrimidine nucleoside triphosphate + Formate + proton | cytosol | 3.5.4.16 | Salmonella_enterica_subsp_enterica_serovar_Weltevreden_str_2007_60_3289_1__.RAST.CDS.2740 | -
r0777: GTP 7, 8-8, 9-Dihydrolase | 2,5-Diaminopyrimidine nucleoside triphosphate → 2,5-Diamino-6-(5-triphosphoryl-3,4-trihydroxy-2-oxopentyl)- amino-4-oxopyrimidine | cytosol | 3.5.4.16 | Salmonella_enterica_subsp_enterica_serovar_Weltevreden_str_2007_60_3289_1__.RAST.CDS.2740 | -
r0708: 2-Amino-4-Hydroxy-6- (Erythro-1, 2, 3-Trihydroxypropyl) Dihydropteridine Triphosphate 7, 8-8, 9-Dihydrolase | 7,8-dihydroneopterin 3-triphosphate(4-) + Water → 2,5-Diamino-6-(5-triphosphoryl-3,4-trihydroxy-2-oxopentyl)- amino-4-oxopyrimidine | cytosol | 3.5.4.16 | Salmonella_enterica_subsp_enterica_serovar_Weltevreden_str_2007_60_3289_1__.RAST.CDS.2740 | -